A KEGG organism pathway
Organism: Acidilobus sp. 7A (Prokaryotes > Archaea > Thermoproteota > Acidilobus)
Projected from a reference pathway through KEGG orthologs, so not all of it need apply to this organism.

Reaction sequence 1:
1. D-Fructose 6-phosphate <=> D-arabino-Hex-3-ulose 6-phosphate. D-arabino-Hex-3-ulose 6-phosphate <=> D-Fructose 6-phosphate (R05339, EC 5.3.1.27). Catalysed by 6-phospho-3-hexuloisomerase: SE86_03105.
2. D-arabino-Hex-3-ulose 6-phosphate <=> D-Ribulose 5-phosphate. D-Ribulose 5-phosphate + Formaldehyde <=> D-arabino-Hex-3-ulose 6-phosphate (R05338, EC 4.1.2.43). Catalysed by 3-hexulose-6-phosphate synthase: SE86_04960.
3. D-Ribulose 5-phosphate <=> D-Ribose 5-phosphate. D-Ribose 5-phosphate <=> D-Ribulose 5-phosphate (R01056, EC 5.3.1.6). Catalysed by ribose 5-phosphate isomerase A: SE86_06375.

Reaction sequence 2 (genes listed for only part of it):
1. Acetyl-CoA <=> Pyruvate. 2 Reduced ferredoxin + Acetyl-CoA + CO2 + 2 H+ <=> 2 Oxidized ferredoxin + Pyruvate + CoA (R01196, EC 1.2.7.1, 1.2.7.11). Catalysed by pyruvate ferredoxin oxidoreductase alpha subunit: SE86_01240, SE86_06405; pyruvate ferredoxin oxidoreductase beta subunit: SE86_01245, SE86_06400; pyruvate ferredoxin oxidoreductase delta subunit: SE86_01235, SE86_06410; pyruvate ferredoxin oxidoreductase gamma subunit: SE86_01230, SE86_06415; 2-oxoglutarate/2-oxoacid ferredoxin oxidoreductase subunit alpha: SE86_05405, SE86_07630; 2-oxoglutarate/2-oxoacid ferredoxin oxidoreductase subunit beta: SE86_05410, SE86_07635.
2. Pyruvate <=> Phosphoenolpyruvate. ATP + Pyruvate + Orthophosphate <=> AMP + Phosphoenolpyruvate + Diphosphate (R00206, EC 2.7.9.1). Catalysed by pyruvate, orthophosphate dikinase: SE86_04370.
3. Phosphoenolpyruvate <=> Oxaloacetate. Reaction R00345. No gene is listed for this step.
4. Oxaloacetate <=> (S)-Malate. (S)-Malate + NAD+ <=> Oxaloacetate + NADH + H+ (R00342, EC 1.1.1.37). Catalysed by malate dehydrogenase: SE86_02240.
5. (S)-Malate <=> Fumarate. (S)-Malate <=> Fumarate + H2O (R01082, EC 4.2.1.2). Catalysed by fumarate hydratase subunit beta: SE86_07555; fumarate hydratase, class II: SE86_04520.
6. Fumarate <=> Succinate. Quinone + Succinate <=> Hydroquinone + Fumarate (R02164, EC 1.3.5.1). Catalysed by succinate dehydrogenase flavoprotein subunit: SE86_03960; succinate dehydrogenase cytochrome b subunit: SE86_03955; succinate dehydrogenase membrane anchor subunit: SE86_03950.
7. Succinate <=> Succinyl-CoA. ATP + Succinate + CoA <=> ADP + Orthophosphate + Succinyl-CoA (R00405, EC 6.2.1.5). Catalysed by succinyl-CoA synthetase alpha subunit: SE86_06500; succinyl-CoA synthetase beta subunit: sucC (SE86_06505).
8. Succinyl-CoA <=> 2-Oxoglutarate. 2 Reduced ferredoxin + Succinyl-CoA + CO2 + 2 H+ <=> 2 Oxidized ferredoxin + 2-Oxoglutarate + CoA (R01197, EC 1.2.7.11, 1.2.7.3). Catalysed by 2-oxoglutarate/2-oxoacid ferredoxin oxidoreductase subunit alpha: SE86_05405, SE86_07630; 2-oxoglutarate/2-oxoacid ferredoxin oxidoreductase subunit beta: SE86_05410, SE86_07635.
9. 2-Oxoglutarate <=> Isocitrate. Isocitrate + NADP+ <=> 2-Oxoglutarate + CO2 + NADPH + H+ (R00267, EC 1.1.1.42). Catalysed by isocitrate dehydrogenase: SE86_05705.
10. Isocitrate <=> cis-Aconitate. Isocitrate <=> cis-Aconitate + H2O (R01900, EC 4.2.1.3). Catalysed by aconitate hydratase: SE86_00035.
11. cis-Aconitate <=> Citrate. Citrate <=> cis-Aconitate + H2O (R01325, EC 4.2.1.3). Catalysed by aconitate hydratase: SE86_00035.
12. Citrate <=> (3S)-Citryl-CoA. Reaction R01322. No gene is listed for this step.
13. (3S)-Citryl-CoA <=> Oxaloacetate + Acetyl-CoA. Reaction R00354. No gene is listed for this step.

Reaction sequence 3 (genes listed for only part of it):
1. Oxaloacetate + Propanoyl-CoA <=> 2-Methylcitrate. 2-Methylcitrate + CoA <=> Propanoyl-CoA + Oxaloacetate + H2O (R00931, EC 2.3.3.5). Catalysed by 2-methylcitrate synthase: SE86_05420.
2. 2-Methylcitrate <=> 2-Methyl-trans-aconitate. Reaction R11263. No gene is listed for this step.
3. 2-Methyl-trans-aconitate <=> (Z)-But-2-ene-1,2,3-tricarboxylate. Reaction R11264. No gene is listed for this step.
Alternative to steps 2-3: 2-Methylcitrate <=> (Z)-But-2-ene-1,2,3-tricarboxylate. 2-Methylcitrate <=> (Z)-But-2-ene-1,2,3-tricarboxylate + H2O (R04424, EC 4.2.1.79). Catalysed by 2-methylcitrate dehydratase: SE86_06245.
4. (Z)-But-2-ene-1,2,3-tricarboxylate <=> (2S,3R)-3-Hydroxybutane-1,2,3-tricarboxylate. (2S,3R)-3-Hydroxybutane-1,2,3-tricarboxylate <=> (Z)-But-2-ene-1,2,3-tricarboxylate + H2O (R04425, EC 4.2.1.99). Catalysed by aconitate hydratase A / 2-methylisocitrate dehydratase: SE86_00035.
5. (2S,3R)-3-Hydroxybutane-1,2,3-tricarboxylate <=> Succinate. Reaction R00409. No gene is listed for this step.
6. Succinate <=> Fumarate. Reaction R02164 (SE86_03960, SE86_03955, SE86_03950), as in step 6 of reaction sequence 2.
7. Fumarate <=> (S)-Malate. Reaction R01082 (SE86_07555, SE86_04520), as in step 5 of reaction sequence 2.
8. (S)-Malate <=> Oxaloacetate. Reaction R00342 (SE86_02240), as in step 4 of reaction sequence 2.

Further reactions:
(R)-Methylmalonyl-CoA <=> Succinyl-CoA (R00833, EC 5.4.99.2). Catalysed by methylmalonyl-CoA mutase, N-terminal domain: SE86_06525; methylmalonyl-CoA mutase, C-terminal domain: SE86_06530.
Crotonoyl-CoA <=> (S)-3-Hydroxybutanoyl-CoA. (S)-3-Hydroxybutanoyl-CoA <=> Crotonoyl-CoA + H2O (R03026, EC 4.2.1.17). Catalysed by enoyl-CoA hydratase / 3-hydroxyacyl-CoA dehydrogenase: SE86_06280.
(S)-3-Hydroxybutanoyl-CoA <=> Acetoacetyl-CoA. (S)-3-Hydroxybutanoyl-CoA + NAD+ <=> Acetoacetyl-CoA + NADH + H+ (R01975, EC 1.1.1.35). Catalysed by enoyl-CoA hydratase / 3-hydroxyacyl-CoA dehydrogenase: SE86_06280.
Acetoacetyl-CoA <=> Acetyl-CoA. 2 Acetyl-CoA <=> CoA + Acetoacetyl-CoA (R00238, EC 2.3.1.9). Catalysed by acetyl-CoA C-acetyltransferase: SE86_00890, SE86_02405, SE86_06305, SE86_07480, SE86_07485.
Oxaloacetate + Acetyl-CoA <=> Citrate. Citrate + CoA <=> Acetyl-CoA + H2O + Oxaloacetate (R00351, EC 2.3.3.5). Catalysed by 2-methylcitrate synthase: SE86_05420.
Isocitrate <=> Oxalosuccinate. Isocitrate + NADP+ <=> Oxalosuccinate + NADPH + H+ (R01899, EC 1.1.1.42). Catalysed by isocitrate dehydrogenase: SE86_05705.
Oxalosuccinate <=> 2-Oxoglutarate. Oxalosuccinate <=> 2-Oxoglutarate + CO2 (R00268, EC 1.1.1.42). Catalysed by isocitrate dehydrogenase: SE86_05705.
2-Oxoglutarate <=> L-Glutamate. L-Glutamate + NADP+ + H2O <=> 2-Oxoglutarate + Ammonia + NADPH + H+ (R00248, EC 1.4.1.13, 1.4.1.3). Catalysed by glutamate dehydrogenase (NAD(P)+): SE86_04110, SE86_07690; glutamate synthase (NADPH) small chain: SE86_04050.
3-Phospho-D-glycerate <=> 3-Phospho-D-glyceroyl phosphate. ATP + 3-Phospho-D-glycerate <=> ADP + 3-Phospho-D-glyceroyl phosphate (R01512, EC 2.7.2.3). Catalysed by phosphoglycerate kinase: SE86_04230, SE86_05125.
3-Phospho-D-glyceroyl phosphate <=> D-Glyceraldehyde 3-phosphate. D-Glyceraldehyde 3-phosphate + Orthophosphate + NAD+ <=> 3-Phospho-D-glyceroyl phosphate + NADH + H+ (R01061, EC 1.2.1.59). Catalysed by glyceraldehyde-3-phosphate dehydrogenase (NAD(P)+) (phosphorylating): SE86_05130.
3-Phospho-D-glyceroyl phosphate <=> D-Glyceraldehyde 3-phosphate. D-Glyceraldehyde 3-phosphate + Orthophosphate + NADP+ <=> 3-Phospho-D-glyceroyl phosphate + NADPH + H+ (R01063, EC 1.2.1.59). Catalysed by glyceraldehyde-3-phosphate dehydrogenase (NAD(P)+) (phosphorylating): SE86_05130.
D-Glyceraldehyde 3-phosphate <=> Glycerone phosphate (R01015, EC 5.3.1.1). Catalysed by triosephosphate isomerase (TIM): SE86_07320.
D-Glyceraldehyde 3-phosphate + Glycerone phosphate <=> D-Fructose 1,6-bisphosphate. D-Fructose 1,6-bisphosphate <=> Glycerone phosphate + D-Glyceraldehyde 3-phosphate (R01068, EC 4.1.2.13). Catalysed by fructose 1,6-bisphosphate aldolase/phosphatase: SE86_07315.
D-Fructose 1,6-bisphosphate <=> D-Fructose 6-phosphate. D-Fructose 1,6-bisphosphate + H2O <=> D-Fructose 6-phosphate + Orthophosphate (R00762, EC 3.1.3.11). Catalysed by fructose 1,6-bisphosphate aldolase/phosphatase: SE86_07315.
Glycine <=> L-Serine. 5,10-Methylenetetrahydrofolate + Glycine + H2O <=> Tetrahydrofolate + L-Serine (R00945, EC 2.1.2.1). Catalysed by glycine hydroxymethyltransferase: SE86_07345.
Hydroxypyruvate <=> D-Glycerate. D-Glycerate + NAD+ <=> Hydroxypyruvate + NADH + H+ (R01388, EC 1.1.1.26). Catalysed by glyoxylate reductase: SE86_01355.
2-Phospho-D-glycerate <=> Phosphoenolpyruvate. 2-Phospho-D-glycerate <=> Phosphoenolpyruvate + H2O (R00658, EC 4.2.1.11). Catalysed by enolase 1/2/3: eno (SE86_05635).
D-Fructose 6-phosphate <=> alpha-D-Glucose 6-phosphate. alpha-D-Glucose 6-phosphate <=> D-Fructose 6-phosphate (R13199, EC 5.3.1.9). Catalysed by glucose/mannose-6-phosphate isomerase: SE86_07210.
alpha-D-Glucose 6-phosphate <=> beta-D-Glucose 6-phosphate (R02739, EC 5.3.1.9). Catalysed by glucose/mannose-6-phosphate isomerase: SE86_07210.
Acetate <=> Acetyl-CoA. ATP + Acetate + CoA <=> AMP + Diphosphate + Acetyl-CoA (R00235, EC 6.2.1.1). Catalysed by acetyl-CoA synthetase: SE86_00255, SE86_03935, SE86_06100, SE86_07475.
CO2 <=> CO. CO + H2O + 2 Oxidized ferredoxin <=> CO2 + 2 Reduced ferredoxin + 2 H+ (R07157, EC 1.2.7.4). Catalysed by anaerobic carbon-monoxide dehydrogenase iron sulfur subunit: SE86_00625.
(2R)-3-Sulfolactate <=> 3-Sulfopyruvate. (2R)-3-Sulfolactate + NAD+ <=> 3-Sulfopyruvate + NADH + H+ (R07136, EC 1.1.1.37). Catalysed by malate dehydrogenase: SE86_02240.
D-Glyceraldehyde <=> D-Glycerate. D-Glyceraldehyde + H2O + Oxidized ferredoxin <=> D-Glycerate + H+ + Reduced ferredoxin (R08571, EC 1.2.7.5). Catalysed by aldehyde:ferredoxin oxidoreductase: SE86_00620, SE86_05950, SE86_07420, SE86_07650.
Adenylyl sulfate <=> 3'-Phosphoadenylyl sulfate. ATP + Adenylyl sulfate <=> ADP + 3'-Phosphoadenylyl sulfate (R00509, EC 2.7.1.25). Catalysed by adenylylsulfate kinase: SE86_01055.
Acetate <=> Acetyl-CoA. ATP + Acetate + CoA <=> ADP + Acetyl-CoA + Orthophosphate (R00229, EC 6.2.1.13). Catalysed by acetate---CoA ligase (ADP-forming): SE86_07220.
Glycolate <=> Glyoxylate. Glycolate + Oxygen <=> Glyoxylate + Hydrogen peroxide (R00475, EC 1.1.3.15). Catalysed by glycolate dehydrogenase FAD-linked subunit: SE86_00065.
Glycolate <=> Glyoxylate. Glycolate + Acceptor <=> Glyoxylate + Reduced acceptor (R00476, EC 1.1.99.14). Catalysed by glycolate dehydrogenase FAD-linked subunit: SE86_00065.
Glycolate <=> Glyoxylate. Glycolate + NAD+ <=> Glyoxylate + NADH + H+ (R00717, EC 1.1.1.26). Catalysed by glyoxylate reductase: SE86_01355.
Pyruvate <=> Phosphoenolpyruvate. ATP + Pyruvate <=> ADP + Phosphoenolpyruvate (R00200, EC 2.7.1.40). Catalysed by pyruvate kinase: SE86_05375.
Pyruvate <=> Acetyl-CoA. Pyruvate + CoA + NAD+ <=> Acetyl-CoA + CO2 + NADH + H+ (R00209, EC 1.2.1.104). Catalysed by dihydrolipoyl dehydrogenase: SE86_06450.
L-Glutamate <=> L-Glutamine. 2 L-Glutamate + NADP+ <=> L-Glutamine + 2-Oxoglutarate + NADPH + H+ (R00114, EC 1.4.1.13). Catalysed by glutamate synthase (NADPH) small chain: SE86_04050.
L-Glutamate <=> 2-Oxoglutarate. L-Glutamate + NAD+ + H2O <=> 2-Oxoglutarate + Ammonia + NADH + H+ (R00243, EC 1.4.1.3). Catalysed by glutamate dehydrogenase (NAD(P)+): SE86_04110, SE86_07690.
2-Oxoglutarate <=> Succinyl-CoA. 2-Oxoglutarate + CoA + NAD+ <=> Succinyl-CoA + CO2 + NADH + H+ (R08549, EC 1.2.1.105). Catalysed by dihydrolipoyl dehydrogenase: SE86_06450.
4-Aminobutanoate <=> Succinate semialdehyde. 4-Aminobutanoate + 2-Oxoglutarate <=> Succinate semialdehyde + L-Glutamate (R01648, EC 2.6.1.19). Catalysed by 4-aminobutyrate aminotransferase: SE86_02610.
L-Glutamate <=> L-Glutamyl-tRNA(Glu). tRNA(Glu) + L-Glutamate + ATP <=> L-Glutamyl-tRNA(Glu) + Diphosphate + AMP (R05578, EC 6.1.1.17). Catalysed by glutamyl-tRNA synthetase: SE86_02470.
L-Glutamyl-tRNA(Glu) <=> (S)-4-Amino-5-oxopentanoate. L-Glutamyl-tRNA(Glu) + NADPH + H+ <=> (S)-4-Amino-5-oxopentanoate + tRNA(Glu) + NADP+ (R04109, EC 1.2.1.70). Catalysed by glutamyl-tRNA reductase: SE86_01270.
(S)-4-Amino-5-oxopentanoate <=> 5-Aminolevulinate. 5-Aminolevulinate <=> (S)-4-Amino-5-oxopentanoate (R02272, EC 5.4.3.8). Catalysed by glutamate-1-semialdehyde 2,1-aminomutase: SE86_07195.
5-Aminolevulinate <=> Porphobilinogen. 2 5-Aminolevulinate <=> Porphobilinogen + 2 H2O (R00036, EC 4.2.1.24). Catalysed by porphobilinogen synthase: SE86_01275.
Porphobilinogen <=> Hydroxymethylbilane. 4 Porphobilinogen + H2O <=> Hydroxymethylbilane + 4 Ammonia (R00084, EC 2.5.1.61). Catalysed by hydroxymethylbilane synthase: SE86_07190.
Hydroxymethylbilane <=> Uroporphyrinogen III. Hydroxymethylbilane <=> Uroporphyrinogen III + H2O (R03165, EC 4.2.1.75). Catalysed by uroporphyrinogen-III synthase: SE86_07180.
Uroporphyrinogen III <=> Precorrin 2. 2 S-Adenosyl-L-methionine + Uroporphyrinogen III <=> 2 S-Adenosyl-L-homocysteine + Precorrin 2 (R03194, EC 2.1.1.107). Catalysed by uroporphyrin-III C-methyltransferase: SE86_07185.
D-Glyceraldehyde 3-phosphate <=> 3-Phospho-D-glycerate. D-Glyceraldehyde 3-phosphate + NADP+ + H2O <=> 3-Phospho-D-glycerate + NADPH + H+ (R01058, EC 1.2.1.90). Catalysed by glyceraldehyde-3-phosphate dehydrogenase [NAD(P)+]: SE86_04065.
D-Glyceraldehyde 3-phosphate <=> 3-Phospho-D-glycerate. D-Glyceraldehyde 3-phosphate + H2O + 2 Oxidized ferredoxin <=> 3-Phospho-D-glycerate + 2 H+ + 2 Reduced ferredoxin (R07159, EC 1.2.7.6). Catalysed by glyceraldehyde-3-phosphate dehydrogenase (ferredoxin): SE86_02005.
D-Glyceraldehyde 3-phosphate <=> 3-Phospho-D-glycerate. D-Glyceraldehyde 3-phosphate + NAD+ + H2O <=> 3-Phospho-D-glycerate + NADH + H+ (R10860, EC 1.2.1.90). Catalysed by glyceraldehyde-3-phosphate dehydrogenase [NAD(P)+]: SE86_04065.
D-Ribose 5-phosphate <=> 5-Phospho-alpha-D-ribose 1-diphosphate. ATP + D-Ribose 5-phosphate <=> AMP + 5-Phospho-alpha-D-ribose 1-diphosphate (R01049, EC 2.7.6.1). Catalysed by ribose-phosphate pyrophosphokinase: SE86_06470.
Hydrogen sulfide + O-Acetyl-L-serine <=> Acetate + L-Cysteine. O-Acetyl-L-serine + Hydrogen sulfide <=> L-Cysteine + Acetate (R00897, EC 2.5.1.47, 2.5.1.65). Catalysed by cysteine synthase / O-phosphoserine sulfhydrylase / cystathionine beta-synthase: SE86_05800.
L-Serine <=> 5,10-Methylenetetrahydromethanopterin. L-Serine + 5,6,7,8-Tetrahydromethanopterin <=> 5,10-Methylenetetrahydromethanopterin + Glycine + H2O (R09099, EC 2.1.2.1). Catalysed by glycine hydroxymethyltransferase: SE86_07345.
2-Phospho-D-glycerate <=> 3-Phospho-D-glycerate (R01518, EC 5.4.2.11, 5.4.2.12). Catalysed by 2,3-bisphosphoglycerate-dependent phosphoglycerate mutase: SE86_04825; 2,3-bisphosphoglycerate-independent phosphoglycerate mutase: SE86_06635.
alpha-D-Glucose 6-phosphate <=> beta-D-Fructose 6-phosphate (R02740, EC 5.3.1.9). Catalysed by glucose/mannose-6-phosphate isomerase: SE86_07210.
3-Fumarylpyruvate <=> Fumarate + Pyruvate. 3-Fumarylpyruvate + H2O <=> Fumarate + Pyruvate (R01085, EC 3.7.1.5). Catalysed by acylpyruvate hydrolase: SE86_00720.
4-Hydroxybenzoate <=> Phenol. 4-Hydroxybenzoate <=> Phenol + CO2 (R01238, EC 4.1.1.61). Catalysed by flavin prenyltransferase: SE86_00930.
Formate <=> CO2. Formate + NAD+ <=> H+ + CO2 + NADH (R00519, EC 1.17.1.9). Catalysed by formate dehydrogenase major subunit: SE86_03715, SE86_04150.
Ammonia <=> L-Glutamine. ATP + L-Glutamate + Ammonia <=> ADP + Orthophosphate + L-Glutamine (R00253, EC 6.3.1.2). Catalysed by glutamine synthetase: SE86_01380.
Acrylic acid <=> Propenoyl-CoA. Acetyl-CoA + Acrylic acid <=> Acetate + Propenoyl-CoA (R05509, EC 2.8.3.12). Catalysed by glutaconate CoA-transferase, subunit A: SE86_03170; glutaconate CoA-transferase, subunit B: SE86_03175.
Hydrogen sulfide <=> Polysulfide. n Hydrogen sulfide + n Quinone <=> Polysulfide + n Hydroquinone (R10152, EC 1.8.5.4). Catalysed by sulfide:quinone oxidoreductase: SE86_06995, SE86_07010.
Hydrogen sulfide <=> Sulfur. Hydrogen sulfide + NAD+ <=> Sulfur + NADH + H+ (R10419, EC 1.8.1.18). Catalysed by CoA-dependent NAD(P)H sulfur oxidoreductase: SE86_04135, SE86_06260.
Hydrogen sulfide <=> Sulfur. Hydrogen sulfide + NADP+ <=> Sulfur + NADPH + H+ (R10438, EC 1.8.1.18). Catalysed by CoA-dependent NAD(P)H sulfur oxidoreductase: SE86_04135, SE86_06260.
Carbamoyl phosphate <=> Ammonia + CO2. ATP + Ammonia + HCO3- <=> ADP + Carbamoyl phosphate + H2O (R00150, EC 2.7.2.2). Catalysed by carbamate kinase: SE86_02355.
O-Phospho-L-serine <=> L-Serine. O-Phospho-L-serine + H2O <=> L-Serine + Orthophosphate (R00582, EC 3.1.3.3). Catalysed by phosphoserine phosphatase: SE86_05700.
D-Fructose 1-phosphate <=> Glycerone phosphate. D-Fructose 1-phosphate <=> Glycerone phosphate + D-Glyceraldehyde (R02568, EC 4.1.2.13). Catalysed by fructose 1,6-bisphosphate aldolase/phosphatase: SE86_07315.
alpha-D-Glucose <=> beta-D-Glucose (R01602, EC 5.1.3.3). Catalysed by aldose 1-epimerase: SE86_03180.
beta-D-Glucose <=> beta-D-Glucose 6-phosphate. ATP + beta-D-Glucose <=> ADP + beta-D-Glucose 6-phosphate (R01600, EC 2.7.1.2). Catalysed by glucokinase: SE86_05385.
alpha-D-Glucose <=> alpha-D-Glucose 6-phosphate. ATP + alpha-D-Glucose <=> ADP + alpha-D-Glucose 6-phosphate (R01786, EC 2.7.1.2). Catalysed by glucokinase: SE86_05385.
D-Glucose 1-phosphate <=> alpha-D-Glucose 6-phosphate (R00959, EC 5.4.2.2). Catalysed by phosphomannomutase / phosphoglucomutase: SE86_04385.
Benzoyl phosphate <=> Benzoate. Benzoyl phosphate + H2O <=> Benzoate + Orthophosphate (R01421, EC 3.6.1.7). Catalysed by acylphosphatase: SE86_05810.
O-Phospho-L-homoserine <=> L-Threonine. O-Phospho-L-homoserine + H2O <=> L-Threonine + Orthophosphate (R01466, EC 4.2.3.1). Catalysed by threonine synthase: SE86_04870, SE86_06095.
N-Succinyl-LL-2,6-diaminoheptanedioate <=> LL-2,6-Diaminoheptanedioate. N-Succinyl-LL-2,6-diaminoheptanedioate + H2O <=> Succinate + LL-2,6-Diaminoheptanedioate (R02734, EC 3.5.1.18). Catalysed by succinyl-diaminopimelate desuccinylase: SE86_04935, SE86_05350.
L-Fuculose 1-phosphate <=> (S)-Lactaldehyde + Glycerone phosphate. L-Fuculose 1-phosphate <=> Glycerone phosphate + (S)-Lactaldehyde (R02262, EC 4.1.2.17). Catalysed by L-fuculose-phosphate aldolase: SE86_07600.
Lactoyl-CoA <=> (S)-Lactate. Lactoyl-CoA + Acetate <=> (S)-Lactate + Acetyl-CoA (R05508, EC 2.8.3.1). Catalysed by propionate CoA-transferase: SE86_00825.
2,4-Diamino-6-nitrotoluene <=> 2,4-Diamino-6-hydroxylaminotoluene (R08034, EC 1.2.7.1). Catalysed by pyruvate ferredoxin oxidoreductase alpha subunit: SE86_01240, SE86_06405; pyruvate ferredoxin oxidoreductase beta subunit: SE86_01245, SE86_06400; pyruvate ferredoxin oxidoreductase delta subunit: SE86_01235, SE86_06410; pyruvate ferredoxin oxidoreductase gamma subunit: SE86_01230, SE86_06415; anaerobic carbon-monoxide dehydrogenase iron sulfur subunit: SE86_00625.

The pathway described above: Microbial metabolism in diverse environments - Acidilobus sp. 7A
KEGG pathway acia01120
Class: Pathway map

Modules complete in this genome:
Pentose phosphate pathway, archaea, fructose-6P => ribose-5P (M00580)
Sulfur reduction, sulfur => sulfide (M00986)

Related pathways:
Glycolysis / Gluconeogenesis; Citrate cycle (TCA cycle); Pentose phosphate pathway; Fructose and mannose metabolism; Purine metabolism; Glycine, serine and threonine metabolism; Lysine biosynthesis; Lysine degradation; Tyrosine metabolism; Inositol phosphate metabolism; Pyruvate metabolism; Aminobenzoate degradation; Glyoxylate and dicarboxylate metabolism; Nitrotoluene degradation; Styrene degradation; Methane metabolism; Carbon fixation by Calvin cycle; Other carbon fixation pathways; Nicotinate and nicotinamide metabolism; Nitrogen metabolism; Sulfur metabolism
